Valine, leucine, and isoleucine metabolism in an organism or community that the file does not name
Subsystem of iEC55989_1330 (pascalaldo/bigg_models_data), a genome-scale metabolic model of an organism or community that the file does not name. It holds 16 reactions and 15 genes.
The model file names no subsystems; reactions are grouped by the subsystem or pathway that their identifiers have in BiGG, VMH, KEGG or MetaCyc, so a group may be only a fragment of its pathway.

1. dihydroxy-acid dehydratase (2,3-dihydroxy-3-methylbutanoate), EC 4.2.1.9
   (R)-2,3-Dihydroxy-3-methylbutanoate -> 3-Methyl-2-oxobutanoate + H2O  (cytosol)
   Genes: EC55989_4243

2. 2-isopropylmalate synthase, EC 2.3.3.13
   3-Methyl-2-oxobutanoate + Acetyl-CoA + H2O -> 3-Carboxy-3-hydroxy-4-methylpentanoate + CoA + H+  (cytosol)
   Genes: EC55989_0072

3. 2-isopropylmalate hydratase, EC 4.2.1.33
   2-Isopropylmaleate + H2O <-> 3-Carboxy-3-hydroxy-4-methylpentanoate  (cytosol)
   Genes: EC55989_0069 and EC55989_0070

4. valine transaminase, EC 2.6.1.42, 2.6.1.6
   2-Oxoglutarate + L-Valine <-> 3-Methyl-2-oxobutanoate + L-Glutamate  (cytosol)
   Genes: EC55989_4242

5. Valine-pyruvate aminotransferase, EC 2.6.1.66
   3-Methyl-2-oxobutanoate + L-Alanine <-> Pyruvate + L-Valine  (cytosol)
   Genes: EC55989_4029

6. 2-aceto-2-hydroxybutanoate synthase, EC 2.2.1.6
   2-Oxobutanoate + H+ + Pyruvate -> (S)-2-Aceto-2-hydroxybutanoate + CO2  (cytosol)
   Genes: (EC55989_4138 and EC55989_4139) or (EC55989_0074 and EC55989_0075)

7. ketol-acid reductoisomerase (2-Acetolactate), EC 1.1.1.86
   (S)-2-Aceto-2-hydroxybutanoate + H+ + NADPH <-> (R)-2,3-Dihydroxy-3-methylpentanoate + NADP+  (cytosol)
   Genes: EC55989_4246

8. Dihydroxy-acid dehydratase (2,3-dihydroxy-3-methylpentanoate), EC 4.2.1.9
   (R)-2,3-Dihydroxy-3-methylpentanoate -> (S)-3-Methyl-2-oxopentanoate + H2O  (cytosol)
   Genes: EC55989_4243

9. isoleucine transaminase, EC 2.6.1.42
   2-Oxoglutarate + L-Isoleucine <-> (S)-3-Methyl-2-oxopentanoate + L-Glutamate  (cytosol)
   Genes: EC55989_4242

10. leucine transaminase (irreversible), EC 2.6.1.42, 2.6.1.6, 2.6.1.67
   4-Methyl-2-oxopentanoate + L-Glutamate -> 2-Oxoglutarate + L-Leucine  (cytosol)
   Genes: EC55989_4242 or EC55989_4547

11. acetolactate synthase, EC 2.2.1.6
   H+ + 2 Pyruvate -> (S)-2-Acetolactate + CO2  (cytosol)
   Genes: (EC55989_4138 and EC55989_4139) or (EC55989_0074 and EC55989_0075)

12. ketol-acid reductoisomerase (2,3-dihydroxy-3-methylbutanoate), EC 1.1.1.383, 1.1.1.86
   (R)-2,3-Dihydroxy-3-methylbutanoate + NADP+ <-> (S)-2-Acetolactate + H+ + NADPH  (cytosol)
   Genes: EC55989_4246

13. 3-isopropylmalate dehydrogenase, EC 1.1.1.85
   3-Carboxy-2-hydroxy-4-methylpentanoate + NAD+ -> 3-Carboxy-4-methyl-2-oxopentanoate + H+ + NADH  (cytosol)
   Genes: EC55989_0071

14. 2-Oxo-4-methyl-3-carboxypentanoate decarboxylation, EC 1.1.1.85
   3-Carboxy-4-methyl-2-oxopentanoate + H+ -> 4-Methyl-2-oxopentanoate + CO2  (cytosol)
   Genes: none (spontaneous)

15. 3-isopropylmalate dehydratase, EC 4.2.1.33
   3-Carboxy-2-hydroxy-4-methylpentanoate <-> 2-Isopropylmaleate + H2O  (cytosol)
   Genes: EC55989_0069 and EC55989_0070

16. L-threonine deaminase, EC 4.3.1.19
   L-Threonine -> 2-Oxobutanoate + Ammonium  (cytosol)
   Genes: EC55989_3534 or EC55989_4244